One subsystem of Path2Models BMID000000140651, a genome-scale metabolic model of Mycoplasma crocodyli (strain ATCC 51981 / MP145): 11 reactions and 9 genes.
The model assigns no subsystems; reactions are grouped by the KEGG pathway of their KEGG reaction, so a group may be only a fragment of its pathway. Arrows are two-way because the pipeline did not curate directions.

reaction | equation | compartment | EC | gene rule | PMID
alpha-D-Glucose 6-phosphate ketol-isomerase | beta-D-fructofuranose 6-phosphate(2-) ⇌ alpha-D-glucose 6-phosphate(2-) | intracellular | 5.3.1.9 | MCRO_0270 or MetaCyc_GI47_268_MONOMER | -
ATP:alpha-D-glucose 6-phosphotransferase | H(+) + alpha-D-glucose 6-phosphate(2-) + ADP ⇌ ATP + alpha-D-glucose | intracellular | 2.7.1.1, 2.7.1.2 | MCRO_0184 | -
sucrose alpha-glucohydrolase | sucrose + H2O ⇌ beta-D-fructofuranose + alpha-D-glucose | intracellular | 3.2.1.20, 3.2.1.21, 3.2.1.22, 3.2.1.26, 3.2.1.48 | MCRO_0718 | -
maltose glucohydrolase | maltose + H2O ⇌ 2 alpha-D-glucose | intracellular | 3.2.1.20 | MCRO_0718 | -
alpha-D-Glucose 6-phosphate phosphohydrolase | H2O + alpha-D-glucose 6-phosphate(2-) ⇌ phosphate + alpha-D-glucose | intracellular | 3.1.3.9 | MCRO_0184 | -
Isomaltose 6-alpha-D-glucanohydrolase | H2O + isomaltose ⇌ D-glucopyranose + alpha-D-glucose | intracellular | 3.2.1.10, 3.2.1.21 | MetaCyc_GI47_704_MONOMER | -
1,4-alpha-D-Glucan:1,4-alpha-D-glucan 4-alpha-D-glycosyltransferase | maltose ⇌ D-glucopyranose + linear maltodextrin | intracellular | 2.4.1.25 | MCRO_0718 | -
alpha-D-Glucose 1-phosphate 1,6-phosphomutase | alpha-D-glucose 6-phosphate(2-) ⇌ alpha-D-glucose 1-phosphate(2-) | intracellular | 5.4.2.10, 5.4.2.2, 5.4.2.5, 5.4.2.6, 5.4.2.8 | MetaCyc_GI47_352_MONOMER | -
beta-D-Glucose 1-phosphate 1,6-phosphomutase | beta-D-glucose 1-phosphate(2-) ⇌ beta-D-glucose 6-phosphate(2-) | intracellular | 5.4.2.6 | MCRO_0716 or MetaCyc_GI47_702_MONOMER | -
R02780 | 2 H(+) + alpha,alpha-trehalose 6-phosphate(2-) + Protein histidine ⇌ alpha,alpha-trehalose + Protein N(pi)-phospho-L-histidine | intracellular | 2.7.1.69 | MCRO_0577 | -
Protein-N(pai)-phosphohistidine:sugar N(pai)-phosphotransferase | 2 H(+) + maltose 6'-phosphate(2-) + Protein histidine ⇌ maltose + Protein N(pi)-phospho-L-histidine | intracellular | 2.7.1.69 | MCRO_0577 | -

Genes: MCRO_0270, MetaCyc_GI47_268_MONOMER, MCRO_0184, MCRO_0718, MCRO_0716, MetaCyc_GI47_702_MONOMER, MCRO_0577, MetaCyc_GI47_352_MONOMER, MetaCyc_GI47_704_MONOMER

Subsystem: Starch and sucrose metabolism